AGORA2 Acinetobacter lwoffii ERR2221242: ROS detoxification
Organism: Acinetobacter lwoffii ERR2221242
3 reactions and 12 genes.

1. Superoxide Dismutase (SPODM), EC 1.15.1.1
   2 H+ + 2 superoxide -> Hydrogen peroxide + O2  (cytosol)
   Genes: ERR2221242.contigs.RAST.CDS.2926 or ERR2221242.contigs.RAST.CDS.761 or ERR2221242.contigs.RAST.CDS.446
   KEGG R00275; MetaNetX MNXR104498

2. hydrogen peroxide reductase (thioredoxin) (THIORDXi), EC 1.11.1.7
   Hydrogen peroxide + Reduced thioredoxin -> 2 H2O + Oxidized thioredoxin  (cytosol)
   Genes: ERR2221242.contigs.RAST.CDS.1396 or ERR2221242.contigs.RAST.CDS.1307 or ERR2221242.contigs.RAST.CDS.1418
   MetaNetX MNXR84323

3. Hydrogen-Peroxide:Hydrogen-Peroxide Oxidoreductase Ec:1.11.1.6 (r0010)
   2 Hydrogen peroxide -> 2 H2O + O2  (cytosol)
   Genes: ERR2221242.contigs.RAST.CDS.1146 or ERR2221242.contigs.RAST.CDS.3015 or ERR2221242.contigs.RAST.CDS.491 or ERR2221242.contigs.RAST.CDS.2448 or ERR2221242.contigs.RAST.CDS.1328 or ERR2221242.contigs.RAST.CDS.622
   MetaNetX MNXR1045